# Cardiolipin Biosynthesis CL(16:0/20:3(11Z,14Z,17Z)/18:2(9Z,12Z)/22:5(4Z,7Z,10Z,13Z,16Z)) (SMP0207264)

Organism: Homo sapiens
Category: Metabolic

## Description
Cardiolipin (CL) is an important component of the inner mitochondrial membrane where it constitutes about 20% of the total lipid composition. It is essential for the optimal function of numerous enzymes that are involved in mitochondrial energy metabolism (Wikipedia). Cardiolipin biosynthesis occurs mainly in the mitochondria, but there also exists an alternative synthesis route for CDP-diacylglycerol that takes place in the endoplasmic reticulum. This second route may supplement this pathway. All membrane-localized enzymes are coloured dark green in the image. First, dihydroxyacetone phosphate (or glycerone phosphate) from glycolysis is used by the cytosolic enzyme glycerol-3-phosphate dehydrogenase [NAD(+)] to synthesize sn-glycerol 3-phosphate. Second, the mitochondrial outer membrane enzyme glycerol-3-phosphate acyltransferase esterifies an acyl-group to the sn-1 position of sn-glycerol 3-phosphate to form 1-acyl-sn-glycerol 3-phosphate (lysophosphatidic acid or LPA). Third, the enzyme 1-acyl-sn-glycerol-3-phosphate acyltransferase converts LPA into phosphatidic acid (PA or 1,2-diacyl-sn-glycerol 3-phosphate) by esterifying an acyl-group to the sn-2 position of the glycerol backbone. PA is then transferred to the inner mitochondrial membrane to continue cardiolipin synthesis. Fourth, magnesium-dependent phosphatidate cytidylyltransferase catalyzes the conversion of PA into CDP-diacylglycerol. Fifth, CDP-diacylglycerol--glycerol-3-phosphate 3-phosphatidyltransferase synthesizes phosphatidylglycerophosphate (PGP). Sixth, phosphatidylglycerophosphatase and protein-tyrosine phosphatase dephosphorylates PGP to form phosphatidylglycerol (PG). Last, cardiolipin synthase catalyzes the synthesis of cardiolipin by transferring a phosphatidyl group from a second CDP-diacylglycerol to PG. It requires a divalent metal cation cofactor.

## Reactions among these elements
1. Dihydroxyacetone phosphate + NADH => Glycerol 3-phosphate + NAD; catalyst: Glycerol-3-phosphate dehydrogenase [NAD(+)], cytoplasmic (GPD1)

## Proteins
Glycerol-3-phosphate dehydrogenase [NAD(+)], cytoplasmic (GPD1, P21695); 1-Acyl-sn-glycerol-3-phosphate acyltransferase epsilon (AGPAT5, Q9NUQ2); Phosphatidate cytidylyltransferase 2 (CDS2, O95674); CDP-diacylglycerol--glycerol-3-phosphate 3-phosphatidyltransferase, mitochondrial (PGS1, Q32NB8); Phosphatidylglycerophosphatase and protein-tyrosine phosphatase 1 (PTPMT1, Q8WUK0); Cardiolipin synthase (CRLS1, Q9UJA2); Glycerol-3-phosphate acyltransferase

## Genes in the diagram
GPAM

## Metabolites
CDP-DG(18:2(9Z,12Z)/22:5(4Z,7Z,10Z,13Z,16Z)); Coenzyme A; Cytidine monophosphate; Cytidine triphosphate; Dihydroxyacetone phosphate; Eicosatrienoyl-CoA; Glycerol 3-phosphate; Hydrogen Ion; LysoPA(16:0/0:0); NAD; NADH; PG(16:0/16:0); Phosphate; Pyrophosphate; Water

## References
PMID 16678169, PMID 21173190, PMID 22409430, PMID 18238778, PMID 16460752, PMID 24549054, PMID 7772607, PMID 14702039, PMID 17974005